A KEGG organism pathway
Organism: Porphyrobacter sp. YT40 (Prokaryotes > Bacteria > Alphaproteobacteria > Porphyrobacter) (part 1 of 7)
Genes are placed on KEGG's reference pathway by orthology. The organism may not use every step.

## Reaction sequence 1
1) Acetyl-[acyl-carrier protein] + Malonyl-[acyl-carrier protein] <=> Acetoacetyl-[acp]. Acetyl-[acyl-carrier protein] + Malonyl-[acyl-carrier protein] <=> Acetoacetyl-[acp] + CO2 + Acyl-carrier protein (R04355, EC 2.3.1.179). Catalysed by 3-oxoacyl-[acyl-carrier-protein] synthase II: fabF (E2E27_13565).
2) Acetoacetyl-[acp] <=> (3R)-3-Hydroxybutanoyl-[acyl-carrier protein]. (3R)-3-Hydroxybutanoyl-[acyl-carrier protein] + NADP+ <=> Acetoacetyl-[acp] + NADPH + H+ (R04533, EC 1.1.1.100). Catalysed by 3-oxoacyl-[acyl-carrier protein] reductase: E2E27_07575, fabG (E2E27_10260), E2E27_10455, E2E27_15130.
3) (3R)-3-Hydroxybutanoyl-[acyl-carrier protein] <=> But-2-enoyl-[acyl-carrier protein]. (3R)-3-Hydroxybutanoyl-[acyl-carrier protein] <=> But-2-enoyl-[acyl-carrier protein] + H2O (R04428, EC 4.2.1.59). Catalysed by 3-hydroxyacyl-[acyl-carrier-protein] dehydratase: fabZ (E2E27_13710).
4) But-2-enoyl-[acyl-carrier protein] <=> Butyryl-[acp]. Butyryl-[acp] + NAD+ <=> But-2-enoyl-[acyl-carrier protein] + NADH + H+ (R04429, EC 1.3.1.9). Catalysed by enoyl-[acyl-carrier protein] reductase I: fabI (E2E27_03500); enoyl-[acyl-carrier protein] reductase II: E2E27_01615. Alternatively: Butyryl-[acp] + NADP+ <=> But-2-enoyl-[acyl-carrier protein] + NADPH + H+ (R04430, EC 1.3.1.10). Catalysed by enoyl-[acyl-carrier protein] reductase I: fabI.
5) Butyryl-[acp] + Malonyl-[acyl-carrier protein] <=> 3-Oxohexanoyl-[acp]. Butyryl-[acp] + Malonyl-[acyl-carrier protein] <=> 3-Oxohexanoyl-[acp] + CO2 + Acyl-carrier protein (R04952, EC 2.3.1.179). Catalysed by 3-oxoacyl-[acyl-carrier-protein] synthase II: fabF.
6) 3-Oxohexanoyl-[acp] <=> (3R)-3-Hydroxyhexanoyl-[acyl-carrier protein]. (3R)-3-Hydroxyhexanoyl-[acyl-carrier protein] + NADP+ <=> 3-Oxohexanoyl-[acp] + NADPH + H+ (R04953, EC 1.1.1.100). Catalysed by 3-oxoacyl-[acyl-carrier protein] reductase: E2E27_07575, fabG, E2E27_10455, E2E27_15130.
7) (3R)-3-Hydroxyhexanoyl-[acyl-carrier protein] <=> trans-Hex-2-enoyl-[acp]. (3R)-3-Hydroxyhexanoyl-[acyl-carrier protein] <=> trans-Hex-2-enoyl-[acp] + H2O (R04954, EC 4.2.1.59). Catalysed by 3-hydroxyacyl-[acyl-carrier-protein] dehydratase: fabZ.
8) trans-Hex-2-enoyl-[acp] <=> Hexanoyl-[acp]. Hexanoyl-[acp] + NAD+ <=> trans-Hex-2-enoyl-[acp] + NADH + H+ (R04955, EC 1.3.1.9). Catalysed by enoyl-[acyl-carrier protein] reductase I: fabI; enoyl-[acyl-carrier protein] reductase II: E2E27_01615. Alternatively: Hexanoyl-[acp] + NADP+ <=> trans-Hex-2-enoyl-[acp] + NADPH + H+ (R04956, EC 1.3.1.10). Catalysed by enoyl-[acyl-carrier protein] reductase I: fabI.
9) Hexanoyl-[acp] + Malonyl-[acyl-carrier protein] <=> 3-Oxooctanoyl-[acp]. Hexanoyl-[acp] + Malonyl-[acyl-carrier protein] <=> 3-Oxooctanoyl-[acp] + CO2 + Acyl-carrier protein (R04957, EC 2.3.1.179). Catalysed by 3-oxoacyl-[acyl-carrier-protein] synthase II: fabF.
10) 3-Oxooctanoyl-[acp] <=> (3R)-3-Hydroxyoctanoyl-[acyl-carrier protein]. (3R)-3-Hydroxyoctanoyl-[acyl-carrier protein] + NADP+ <=> 3-Oxooctanoyl-[acp] + NADPH + H+ (R04536, EC 1.1.1.100). Catalysed by 3-oxoacyl-[acyl-carrier protein] reductase: E2E27_07575, fabG, E2E27_10455, E2E27_15130.
11) (3R)-3-Hydroxyoctanoyl-[acyl-carrier protein] <=> trans-Oct-2-enoyl-[acp]. (3R)-3-Hydroxyoctanoyl-[acyl-carrier protein] <=> trans-Oct-2-enoyl-[acp] + H2O (R04537, EC 4.2.1.59). Catalysed by 3-hydroxyacyl-[acyl-carrier-protein] dehydratase: fabZ.
12) trans-Oct-2-enoyl-[acp] <=> Octanoyl-[acp]. Octanoyl-[acp] + NAD+ <=> trans-Oct-2-enoyl-[acp] + NADH + H+ (R04958, EC 1.3.1.9). Catalysed by enoyl-[acyl-carrier protein] reductase I: fabI; enoyl-[acyl-carrier protein] reductase II: E2E27_01615. Alternatively: Octanoyl-[acp] + NADP+ <=> trans-Oct-2-enoyl-[acp] + NADPH + H+ (R04959, EC 1.3.1.10). Catalysed by enoyl-[acyl-carrier protein] reductase I: fabI.
13) Octanoyl-[acp] + Malonyl-[acyl-carrier protein] <=> 3-Oxodecanoyl-[acp]. Octanoyl-[acp] + Malonyl-[acyl-carrier protein] <=> 3-Oxodecanoyl-[acp] + CO2 + Acyl-carrier protein (R04960, EC 2.3.1.179). Catalysed by 3-oxoacyl-[acyl-carrier-protein] synthase II: fabF.
14) 3-Oxodecanoyl-[acp] <=> (3R)-3-Hydroxydecanoyl-[acyl-carrier protein]. (3R)-3-Hydroxydecanoyl-[acyl-carrier protein] + NADP+ <=> 3-Oxodecanoyl-[acp] + NADPH (R04534, EC 1.1.1.100). Catalysed by 3-oxoacyl-[acyl-carrier protein] reductase: E2E27_07575, fabG, E2E27_10455, E2E27_15130.
15) (3R)-3-Hydroxydecanoyl-[acyl-carrier protein] <=> trans-Dec-2-enoyl-[acp]. (3R)-3-Hydroxydecanoyl-[acyl-carrier protein] <=> trans-Dec-2-enoyl-[acp] + H2O (R04535, EC 4.2.1.59). Catalysed by 3-hydroxyacyl-[acyl-carrier-protein] dehydratase: fabZ.
16) trans-Dec-2-enoyl-[acp] <=> Decanoyl-[acp]. Decanoyl-[acp] + NAD+ <=> trans-Dec-2-enoyl-[acp] + NADH + H+ (R04961, EC 1.3.1.9). Catalysed by enoyl-[acyl-carrier protein] reductase I: fabI; enoyl-[acyl-carrier protein] reductase II: E2E27_01615. Alternatively: Decanoyl-[acp] + NADP+ <=> trans-Dec-2-enoyl-[acp] + NADPH + H+ (R04962, EC 1.3.1.10). Catalysed by enoyl-[acyl-carrier protein] reductase I: fabI.
17) Decanoyl-[acp] + Malonyl-[acyl-carrier protein] <=> 3-Oxododecanoyl-[acp]. Decanoyl-[acp] + Malonyl-[acyl-carrier protein] <=> 3-Oxododecanoyl-[acp] + CO2 + Acyl-carrier protein (R04963, EC 2.3.1.179). Catalysed by 3-oxoacyl-[acyl-carrier-protein] synthase II: fabF.
18) 3-Oxododecanoyl-[acp] <=> (3R)-3-Hydroxydodecanoyl-[acyl-carrier protein]. (3R)-3-Hydroxydodecanoyl-[acyl-carrier protein] + NADP+ <=> 3-Oxododecanoyl-[acp] + NADPH + H+ (R04964, EC 1.1.1.100). Catalysed by 3-oxoacyl-[acyl-carrier protein] reductase: E2E27_07575, fabG, E2E27_10455, E2E27_15130.
19) (3R)-3-Hydroxydodecanoyl-[acyl-carrier protein] <=> trans-Dodec-2-enoyl-[acp]. (3R)-3-Hydroxydodecanoyl-[acyl-carrier protein] <=> trans-Dodec-2-enoyl-[acp] + H2O (R04965, EC 4.2.1.59). Catalysed by 3-hydroxyacyl-[acyl-carrier-protein] dehydratase: fabZ.
20) trans-Dodec-2-enoyl-[acp] <=> Dodecanoyl-[acyl-carrier protein]. Dodecanoyl-[acyl-carrier protein] + NAD+ <=> trans-Dodec-2-enoyl-[acp] + NADH + H+ (R04724, EC 1.3.1.9). Catalysed by enoyl-[acyl-carrier protein] reductase I: fabI; enoyl-[acyl-carrier protein] reductase II: E2E27_01615. Alternatively: Dodecanoyl-[acyl-carrier protein] + NADP+ <=> trans-Dodec-2-enoyl-[acp] + NADPH + H+ (R04725, EC 1.3.1.10). Catalysed by enoyl-[acyl-carrier protein] reductase I: fabI.
21) Dodecanoyl-[acyl-carrier protein] + Malonyl-[acyl-carrier protein] <=> 3-Oxotetradecanoyl-[acp]. Dodecanoyl-[acyl-carrier protein] + Malonyl-[acyl-carrier protein] <=> 3-Oxotetradecanoyl-[acp] + CO2 + Acyl-carrier protein (R04726, EC 2.3.1.179). Catalysed by 3-oxoacyl-[acyl-carrier-protein] synthase II: fabF.
22) 3-Oxotetradecanoyl-[acp] <=> (3R)-3-Hydroxytetradecanoyl-[acyl-carrier protein]. (3R)-3-Hydroxytetradecanoyl-[acyl-carrier protein] + NADP+ <=> 3-Oxotetradecanoyl-[acp] + NADPH + H+ (R04566, EC 1.1.1.100). Catalysed by 3-oxoacyl-[acyl-carrier protein] reductase: E2E27_07575, fabG, E2E27_10455, E2E27_15130.
23) (3R)-3-Hydroxytetradecanoyl-[acyl-carrier protein] <=> trans-Tetradec-2-enoyl-[acp]. (3R)-3-Hydroxytetradecanoyl-[acyl-carrier protein] <=> trans-Tetradec-2-enoyl-[acp] + H2O (R04568, EC 4.2.1.59). Catalysed by 3-hydroxyacyl-[acyl-carrier-protein] dehydratase: fabZ.
24) trans-Tetradec-2-enoyl-[acp] <=> Tetradecanoyl-[acp]. Tetradecanoyl-[acp] + NAD+ <=> trans-Tetradec-2-enoyl-[acp] + NADH + H+ (R04966, EC 1.3.1.9). Catalysed by enoyl-[acyl-carrier protein] reductase I: fabI; enoyl-[acyl-carrier protein] reductase II: E2E27_01615. Alternatively: Tetradecanoyl-[acp] + NADP+ <=> trans-Tetradec-2-enoyl-[acp] + NADPH + H+ (R04967, EC 1.3.1.10). Catalysed by enoyl-[acyl-carrier protein] reductase I: fabI.
25) Tetradecanoyl-[acp] + Malonyl-[acyl-carrier protein] <=> 3-Oxohexadecanoyl-[acp]. Tetradecanoyl-[acp] + Malonyl-[acyl-carrier protein] <=> 3-Oxohexadecanoyl-[acp] + CO2 + Acyl-carrier protein (R04968, EC 2.3.1.179). Catalysed by 3-oxoacyl-[acyl-carrier-protein] synthase II: fabF.
26) 3-Oxohexadecanoyl-[acp] <=> (3R)-3-Hydroxypalmitoyl-[acyl-carrier protein]. (3R)-3-Hydroxypalmitoyl-[acyl-carrier protein] + NADP+ <=> 3-Oxohexadecanoyl-[acp] + NADPH + H+ (R04543, EC 1.1.1.100). Catalysed by 3-oxoacyl-[acyl-carrier protein] reductase: E2E27_07575, fabG, E2E27_10455, E2E27_15130.
27) (3R)-3-Hydroxypalmitoyl-[acyl-carrier protein] <=> trans-Hexadec-2-enoyl-[acp]. (3R)-3-Hydroxypalmitoyl-[acyl-carrier protein] <=> trans-Hexadec-2-enoyl-[acp] + H2O (R04544, EC 4.2.1.59). Catalysed by 3-hydroxyacyl-[acyl-carrier-protein] dehydratase: fabZ.
28) trans-Hexadec-2-enoyl-[acp] <=> Hexadecanoyl-[acp]. Hexadecanoyl-[acp] + NAD+ <=> trans-Hexadec-2-enoyl-[acp] + NADH + H+ (R04969, EC 1.3.1.9). Catalysed by enoyl-[acyl-carrier protein] reductase I: fabI; enoyl-[acyl-carrier protein] reductase II: E2E27_01615. Alternatively: Hexadecanoyl-[acp] + NADP+ <=> trans-Hexadec-2-enoyl-[acp] + NADPH + H+ (R04970, EC 1.3.1.10). Catalysed by enoyl-[acyl-carrier protein] reductase I: fabI.

## Reaction sequence 2 (genes listed for only part of it)
1) GTP <=> Formamidopyrimidine nucleoside triphosphate. GTP + H2O <=> Formamidopyrimidine nucleoside triphosphate (R00428, EC 3.5.4.16). Catalysed by GTP cyclohydrolase IA: folE (E2E27_13080).
2) Formamidopyrimidine nucleoside triphosphate <=> 2,5-Diaminopyrimidine nucleoside triphosphate. Formamidopyrimidine nucleoside triphosphate + H2O <=> 2,5-Diaminopyrimidine nucleoside triphosphate + Formate (R05046, EC 3.5.4.16). Catalysed by GTP cyclohydrolase IA: folE.
3) 2,5-Diaminopyrimidine nucleoside triphosphate <=> 2,5-Diamino-6-(5'-triphosphoryl-3',4'-trihydroxy-2'-oxopentyl)-amino-4-oxopyrimidine (R05048, EC 3.5.4.16). Catalysed by GTP cyclohydrolase IA: folE.
4) 2,5-Diamino-6-(5'-triphosphoryl-3',4'-trihydroxy-2'-oxopentyl)-amino-4-oxopyrimidine <=> 7,8-Dihydroneopterin 3'-triphosphate. 7,8-Dihydroneopterin 3'-triphosphate + H2O <=> 2,5-Diamino-6-(5'-triphosphoryl-3',4'-trihydroxy-2'-oxopentyl)-amino-4-oxopyrimidine (R04639, EC 3.5.4.16). Catalysed by GTP cyclohydrolase IA: folE.
5) 7,8-Dihydroneopterin 3'-triphosphate <=> Dihydroneopterin phosphate. Reaction R04638. No gene is listed for this step.
6) Dihydroneopterin phosphate <=> 7,8-Dihydroneopterin. Reaction R04621. No gene is listed for this step.
* Alternative to steps 5-6: 7,8-Dihydroneopterin 3'-triphosphate <=> 7,8-Dihydroneopterin. 7,8-Dihydroneopterin 3'-triphosphate + 3 H2O <=> 7,8-Dihydroneopterin + 3 Orthophosphate (R04620, EC 3.1.3.1). Catalysed by alkaline phosphatase: E2E27_01845; alkaline phosphatase D: E2E27_02915, E2E27_14905.
7) 7,8-Dihydroneopterin <=> 6-(Hydroxymethyl)-7,8-dihydropterin. 7,8-Dihydroneopterin <=> Glycolaldehyde + 6-(Hydroxymethyl)-7,8-dihydropterin (R03504, EC 4.1.2.25). Catalysed by 7,8-dihydroneopterin aldolase/epimerase/oxygenase: E2E27_14465.
8) 6-(Hydroxymethyl)-7,8-dihydropterin <=> 6-Hydroxymethyl-7,8-dihydropterin diphosphate. ATP + 6-(Hydroxymethyl)-7,8-dihydropterin <=> AMP + 6-Hydroxymethyl-7,8-dihydropterin diphosphate (R03503, EC 2.7.6.3). Catalysed by 2-amino-4-hydroxy-6-hydroxymethyldihydropteridine diphosphokinase: folK (E2E27_01340).
9) From the product of step 7: 6-(Hydroxymethyl)-7,8-dihydropterin <=> Dihydropteroate. 6-(Hydroxymethyl)-7,8-dihydropterin + 4-Aminobenzoate <=> Dihydropteroate + H2O (R03066, EC 2.5.1.15). Catalysed by dihydropteroate synthase: folP (E2E27_14910).
10) From the product of step 8: 6-Hydroxymethyl-7,8-dihydropterin diphosphate <=> Dihydropteroate. 6-Hydroxymethyl-7,8-dihydropterin diphosphate + 4-Aminobenzoate <=> Diphosphate + Dihydropteroate (R03067, EC 2.5.1.15). Catalysed by dihydropteroate synthase: folP.
11) Dihydropteroate <=> Dihydrofolate. ATP + Dihydropteroate + L-Glutamate <=> ADP + Orthophosphate + Dihydrofolate (R02237, EC 6.3.2.12, 6.3.2.17). Catalysed by dihydrofolate synthase / folylpolyglutamate synthase: E2E27_09960.
12) Dihydrofolate <=> Tetrahydrofolate. Tetrahydrofolate + NAD+ <=> Dihydrofolate + NADH + H+ (R00936, EC 1.5.1.3). Catalysed by dihydrofolate reductase: E2E27_03640. Alternatively: Tetrahydrofolate + NADP+ <=> Dihydrofolate + NADPH + H+ (R00939, EC 1.5.1.3). Catalysed by dihydrofolate reductase: E2E27_03640.

## Reaction sequence 3
1) 5-Phospho-alpha-D-ribose 1-diphosphate + L-Glutamine <=> 5-Phosphoribosylamine. 5-Phosphoribosylamine + Diphosphate + L-Glutamate <=> L-Glutamine + 5-Phospho-alpha-D-ribose 1-diphosphate + H2O (R01072, EC 2.4.2.14). Catalysed by amidophosphoribosyltransferase: E2E27_10575.
2) 5-Phosphoribosylamine <=> 5'-Phosphoribosylglycinamide. ATP + 5-Phosphoribosylamine + Glycine <=> ADP + Orthophosphate + 5'-Phosphoribosylglycinamide (R04144, EC 6.3.4.13). Catalysed by phosphoribosylamine---glycine ligase: purD (E2E27_02540).
3) 5'-Phosphoribosylglycinamide <=> 5'-Phosphoribosyl-N-formylglycinamide. 10-Formyltetrahydrofolate + 5'-Phosphoribosylglycinamide <=> Tetrahydrofolate + 5'-Phosphoribosyl-N-formylglycinamide (R04325, EC 2.1.2.2). Catalysed by phosphoribosylglycinamide formyltransferase 1: E2E27_08715. Alternatively: Formate + ATP + 5'-Phosphoribosylglycinamide <=> ADP + Orthophosphate + 5'-Phosphoribosyl-N-formylglycinamide (R06974, EC 6.3.1.21). Catalysed by phosphoribosylglycinamide formyltransferase 2: purT (E2E27_01610).
4) 5'-Phosphoribosyl-N-formylglycinamide <=> 2-(Formamido)-N1-(5'-phosphoribosyl)acetamidine. ATP + 5'-Phosphoribosyl-N-formylglycinamide + L-Glutamine + H2O <=> ADP + Orthophosphate + 2-(Formamido)-N1-(5'-phosphoribosyl)acetamidine + L-Glutamate (R04463, EC 6.3.5.3). Catalysed by phosphoribosylformylglycinamidine synthase subunit PurS: purS (E2E27_14775); phosphoribosylformylglycinamidine synthase subunit PurQ / glutaminase: purQ (E2E27_14780); phosphoribosylformylglycinamidine synthase subunit PurL: purL (E2E27_12460).
5) 2-(Formamido)-N1-(5'-phosphoribosyl)acetamidine <=> Aminoimidazole ribotide. ATP + 2-(Formamido)-N1-(5'-phosphoribosyl)acetamidine <=> ADP + Orthophosphate + Aminoimidazole ribotide (R04208, EC 6.3.3.1). Catalysed by phosphoribosylformylglycinamidine cyclo-ligase: E2E27_08720.
6) Aminoimidazole ribotide <=> 5-Carboxyamino-1-(5-phospho-D-ribosyl)imidazole. ATP + Aminoimidazole ribotide + HCO3- <=> ADP + Orthophosphate + 5-Carboxyamino-1-(5-phospho-D-ribosyl)imidazole (R07404, EC 6.3.4.18). Catalysed by 5-(carboxyamino)imidazole ribonucleotide synthase: E2E27_03645.
7) 5-Carboxyamino-1-(5-phospho-D-ribosyl)imidazole <=> 1-(5-Phospho-D-ribosyl)-5-amino-4-imidazolecarboxylate (R07405, EC 5.4.99.18). Catalysed by 5-(carboxyamino)imidazole ribonucleotide mutase: purE (E2E27_03650).
8) 1-(5-Phospho-D-ribosyl)-5-amino-4-imidazolecarboxylate <=> 1-(5'-Phosphoribosyl)-5-amino-4-(N-succinocarboxamide)-imidazole. ATP + 1-(5-Phospho-D-ribosyl)-5-amino-4-imidazolecarboxylate + L-Aspartate <=> ADP + Orthophosphate + 1-(5'-Phosphoribosyl)-5-amino-4-(N-succinocarboxamide)-imidazole (R04591, EC 6.3.2.6). Catalysed by phosphoribosylaminoimidazole-succinocarboxamide synthase: E2E27_14760.
9) 1-(5'-Phosphoribosyl)-5-amino-4-(N-succinocarboxamide)-imidazole <=> 1-(5'-Phosphoribosyl)-5-amino-4-imidazolecarboxamide. 1-(5'-Phosphoribosyl)-5-amino-4-(N-succinocarboxamide)-imidazole <=> Fumarate + 1-(5'-Phosphoribosyl)-5-amino-4-imidazolecarboxamide (R04559, EC 4.3.2.2). Catalysed by adenylosuccinate lyase: E2E27_10010.
10) 1-(5'-Phosphoribosyl)-5-amino-4-imidazolecarboxamide <=> 1-(5'-Phosphoribosyl)-5-formamido-4-imidazolecarboxamide. 10-Formyltetrahydrofolate + 1-(5'-Phosphoribosyl)-5-amino-4-imidazolecarboxamide <=> Tetrahydrofolate + 1-(5'-Phosphoribosyl)-5-formamido-4-imidazolecarboxamide (R04560, EC 2.1.2.3). Catalysed by phosphoribosylaminoimidazolecarboxamide formyltransferase / IMP cyclohydrolase: purH (E2E27_02775).
11) 1-(5'-Phosphoribosyl)-5-formamido-4-imidazolecarboxamide <=> IMP. IMP + H2O <=> 1-(5'-Phosphoribosyl)-5-formamido-4-imidazolecarboxamide (R01127, EC 3.5.4.10). Catalysed by phosphoribosylaminoimidazolecarboxamide formyltransferase / IMP cyclohydrolase: purH.

## Reaction sequence 4
1) Acetyl-CoA + Oxaloacetate <=> Citrate. Citrate + CoA <=> Acetyl-CoA + H2O + Oxaloacetate (R00351, EC 2.3.3.1). Catalysed by citrate synthase: E2E27_06175, E2E27_11005.
2) Citrate <=> Isocitrate. Citrate <=> cis-Aconitate + H2O (R01325, EC 4.2.1.3). Catalysed by aconitate hydratase A / 2-methylisocitrate dehydratase: acnA (E2E27_00890). Then: Isocitrate <=> cis-Aconitate + H2O (R01900, EC 4.2.1.3). Catalysed by aconitate hydratase A / 2-methylisocitrate dehydratase: acnA. Alternatively: Citrate <=> Isocitrate (R01324, EC 4.2.1.3). Catalysed by aconitate hydratase A / 2-methylisocitrate dehydratase: acnA.
3) Isocitrate <=> 2-Oxoglutarate. Isocitrate + NADP+ <=> Oxalosuccinate + NADPH + H+ (R01899, EC 1.1.1.42). Catalysed by isocitrate dehydrogenase: E2E27_09880. Then: Oxalosuccinate <=> 2-Oxoglutarate + CO2 (R00268, EC 1.1.1.42). Catalysed by isocitrate dehydrogenase: E2E27_09880. Alternatively: Isocitrate + NADP+ <=> 2-Oxoglutarate + CO2 + NADPH + H+ (R00267, EC 1.1.1.42). Catalysed by isocitrate dehydrogenase: E2E27_09880.
4) 2-Oxoglutarate + Enzyme N6-(lipoyl)lysine => [Dihydrolipoyllysine-residue succinyltransferase] S-succinyldihydrolipoyllysine. 2-Oxoglutarate + Thiamin diphosphate <=> 3-Carboxy-1-hydroxypropyl-ThPP + CO2 (R00621, EC 1.2.4.2). Catalysed by 2-oxoglutarate dehydrogenase E1 component: E2E27_09665. Then: 3-Carboxy-1-hydroxypropyl-ThPP + Enzyme N6-(lipoyl)lysine <=> [Dihydrolipoyllysine-residue succinyltransferase] S-succinyldihydrolipoyllysine + Thiamin diphosphate (R03316, EC 1.2.4.2). Catalysed by 2-oxoglutarate dehydrogenase E1 component: E2E27_09665. Alternatively: 2-Oxoglutarate + Enzyme N6-(lipoyl)lysine <=> [Dihydrolipoyllysine-residue succinyltransferase] S-succinyldihydrolipoyllysine + CO2 (R01700, EC 1.2.4.2). Catalysed by 2-oxoglutarate dehydrogenase E1 component: E2E27_09665.
5) [Dihydrolipoyllysine-residue succinyltransferase] S-succinyldihydrolipoyllysine => Succinyl-CoA + Enzyme N6-(dihydrolipoyl)lysine. Succinyl-CoA + Enzyme N6-(dihydrolipoyl)lysine <=> CoA + [Dihydrolipoyllysine-residue succinyltransferase] S-succinyldihydrolipoyllysine (R02570, EC 2.3.1.61). Catalysed by 2-oxoglutarate dehydrogenase E2 component (dihydrolipoamide succinyltransferase): odhB (E2E27_09660).
6) Enzyme N6-(dihydrolipoyl)lysine <=> Enzyme N6-(lipoyl)lysine. Enzyme N6-(dihydrolipoyl)lysine + NAD+ <=> Enzyme N6-(lipoyl)lysine + NADH + H+ (R07618, EC 1.8.1.4). Catalysed by dihydrolipoyl dehydrogenase: lpdA (E2E27_09655), lpdA (E2E27_11305), E2E27_15125.
7) Succinyl-CoA <=> Succinate. ATP + Succinate + CoA <=> ADP + Orthophosphate + Succinyl-CoA (R00405, EC 6.2.1.5). Catalysed by succinyl-CoA synthetase alpha subunit: sucD (E2E27_09670); succinyl-CoA synthetase beta subunit: sucC (E2E27_03600).
8) Succinate <=> Fumarate. Quinone + Succinate <=> Hydroquinone + Fumarate (R02164, EC 1.3.5.1). Catalysed by succinate dehydrogenase flavoprotein subunit: E2E27_10470; succinate dehydrogenase iron-sulfur subunit: E2E27_10790; succinate dehydrogenase cytochrome b subunit: sdhC (E2E27_10460); succinate dehydrogenase membrane anchor subunit: sdhD (E2E27_10465).
9) Fumarate <=> (S)-Malate. (S)-Malate <=> Fumarate + H2O (R01082, EC 4.2.1.2). Catalysed by fumarate hydratase, class II: fumC (E2E27_03090).
10) (S)-Malate <=> Oxaloacetate. (S)-Malate + NAD+ <=> Oxaloacetate + NADH + H+ (R00342, EC 1.1.1.37). Catalysed by malate dehydrogenase: mdh (E2E27_09680).

## Reaction sequence 5
1) Pyruvate <=> (S)-2-Acetolactate. (S)-2-Acetolactate + CO2 <=> 2 Pyruvate (R00226, EC 2.2.1.6). Catalysed by acetolactate synthase I/II/III large subunit: E2E27_08925, ilvB (E2E27_12490), E2E27_13610; acetolactate synthase I/III small subunit: ilvN (E2E27_12495).
2) (S)-2-Acetolactate <=> 3-Hydroxy-3-methyl-2-oxobutanoic acid (R05071, EC 1.1.1.86). Catalysed by ketol-acid reductoisomerase: ilvC (E2E27_12500).
3) 3-Hydroxy-3-methyl-2-oxobutanoic acid => (R)-2,3-Dihydroxy-3-methylbutanoate. (R)-2,3-Dihydroxy-3-methylbutanoate + NADP+ <=> 3-Hydroxy-3-methyl-2-oxobutanoic acid + NADPH + H+ (R04440, EC 1.1.1.86). Catalysed by ketol-acid reductoisomerase: ilvC.
* Alternative to steps 2-3: (S)-2-Acetolactate => (R)-2,3-Dihydroxy-3-methylbutanoate. (R)-2,3-Dihydroxy-3-methylbutanoate + NADP+ <=> (S)-2-Acetolactate + NADPH + H+ (R04439, EC 1.1.1.86). Catalysed by ketol-acid reductoisomerase: ilvC.
4) (R)-2,3-Dihydroxy-3-methylbutanoate <=> 3-Methyl-2-oxobutanoic acid. (R)-2,3-Dihydroxy-3-methylbutanoate <=> 3-Methyl-2-oxobutanoic acid + H2O (R04441, EC 4.2.1.9). Catalysed by dihydroxy-acid dehydratase: ilvD (E2E27_10680).
5) 3-Methyl-2-oxobutanoic acid <=> L-Valine. L-Valine + 2-Oxoglutarate <=> 3-Methyl-2-oxobutanoic acid + L-Glutamate (R01214, EC 2.6.1.42). Catalysed by branched-chain amino acid aminotransferase: E2E27_09335.
6) New starting compound: 2-Oxobutanoate <=> (S)-2-Aceto-2-hydroxybutanoate. Pyruvate + 2-Oxobutanoate <=> (S)-2-Aceto-2-hydroxybutanoate + CO2 (R08648, EC 2.2.1.6). Catalysed by acetolactate synthase I/II/III large subunit: E2E27_08925, ilvB, E2E27_13610; acetolactate synthase I/III small subunit: ilvN.
7) (S)-2-Aceto-2-hydroxybutanoate <=> (R)-3-Hydroxy-3-methyl-2-oxopentanoate (R05069, EC 1.1.1.86). Catalysed by ketol-acid reductoisomerase: ilvC.
8) (R)-3-Hydroxy-3-methyl-2-oxopentanoate => (R)-2,3-Dihydroxy-3-methylpentanoate. (R)-2,3-Dihydroxy-3-methylpentanoate + NADP+ <=> (R)-3-Hydroxy-3-methyl-2-oxopentanoate + NADPH + H+ (R05068, EC 1.1.1.86). Catalysed by ketol-acid reductoisomerase: ilvC.
9) (R)-2,3-Dihydroxy-3-methylpentanoate <=> (S)-3-Methyl-2-oxopentanoic acid. (R)-2,3-Dihydroxy-3-methylpentanoate <=> (S)-3-Methyl-2-oxopentanoic acid + H2O (R05070, EC 4.2.1.9). Catalysed by dihydroxy-acid dehydratase: ilvD.
10) (S)-3-Methyl-2-oxopentanoic acid <=> L-Isoleucine. L-Isoleucine + 2-Oxoglutarate <=> (S)-3-Methyl-2-oxopentanoic acid + L-Glutamate (R02199, EC 2.6.1.42). Catalysed by branched-chain amino acid aminotransferase: E2E27_09335.

## Reaction sequence 6
1) 5-Phospho-alpha-D-ribose 1-diphosphate <=> 1-(5-Phospho-D-ribosyl)-ATP. 1-(5-Phospho-D-ribosyl)-ATP + Diphosphate <=> ATP + 5-Phospho-alpha-D-ribose 1-diphosphate (R01071, EC 2.4.2.17). Catalysed by ATP phosphoribosyltransferase: E2E27_14645; ATP phosphoribosyltransferase regulatory subunit: E2E27_15190.
2) 1-(5-Phospho-D-ribosyl)-ATP <=> Phosphoribosyl-AMP. 1-(5-Phospho-D-ribosyl)-ATP + H2O <=> Phosphoribosyl-AMP + Diphosphate (R04035, EC 3.6.1.31). Catalysed by phosphoribosyl-ATP pyrophosphohydrolase: E2E27_16565.
3) Phosphoribosyl-AMP <=> 5-(5-Phospho-D-ribosylaminoformimino)-1-(5-phosphoribosyl)-imidazole-4-carboxamide. Phosphoribosyl-AMP + H2O <=> 5-(5-Phospho-D-ribosylaminoformimino)-1-(5-phosphoribosyl)-imidazole-4-carboxamide (R04037, EC 3.5.4.19). Catalysed by phosphoribosyl-AMP cyclohydrolase: hisI (E2E27_11605).
4) 5-(5-Phospho-D-ribosylaminoformimino)-1-(5-phosphoribosyl)-imidazole-4-carboxamide <=> N-(5'-Phospho-D-1'-ribulosylformimino)-5-amino-1-(5''-phospho-D-ribosyl)-4-imidazolecarboxamide (R04640, EC 5.3.1.16). Catalysed by phosphoribosylformimino-5-aminoimidazole carboxamide ribotide isomerase: hisA (E2E27_16580).
5) N-(5'-Phospho-D-1'-ribulosylformimino)-5-amino-1-(5''-phospho-D-ribosyl)-4-imidazolecarboxamide <=> D-erythro-1-(Imidazol-4-yl)glycerol 3-phosphate. N-(5'-Phospho-D-1'-ribulosylformimino)-5-amino-1-(5''-phospho-D-ribosyl)-4-imidazolecarboxamide + L-Glutamine <=> D-erythro-1-(Imidazol-4-yl)glycerol 3-phosphate + 1-(5'-Phosphoribosyl)-5-amino-4-imidazolecarboxamide + L-Glutamate (R04558, EC 4.3.2.10). Catalysed by imidazole glycerol-phosphate synthase subunit HisF: hisF (E2E27_16570); imidazole glycerol-phosphate synthase subunit HisH: hisH (E2E27_16585).
6) D-erythro-1-(Imidazol-4-yl)glycerol 3-phosphate <=> 3-(Imidazol-4-yl)-2-oxopropyl phosphate. D-erythro-1-(Imidazol-4-yl)glycerol 3-phosphate <=> 3-(Imidazol-4-yl)-2-oxopropyl phosphate + H2O (R03457, EC 4.2.1.19). Catalysed by imidazoleglycerol-phosphate dehydratase: hisB (E2E27_16595).
7) 3-(Imidazol-4-yl)-2-oxopropyl phosphate <=> L-Histidinol phosphate. L-Histidinol phosphate + 2-Oxoglutarate <=> 3-(Imidazol-4-yl)-2-oxopropyl phosphate + L-Glutamate (R03243, EC 2.6.1.9). Catalysed by histidinol-phosphate aminotransferase: E2E27_00320, E2E27_00515.
8) L-Histidinol phosphate <=> L-Histidinol. L-Histidinol phosphate + H2O <=> L-Histidinol + Orthophosphate (R03013, EC 3.1.3.15). Catalysed by histidinol-phosphatase: hisN (E2E27_04485).
9) L-Histidinol <=> L-Histidinal. L-Histidinol + NAD+ <=> L-Histidinal + NADH + H+ (R03012, EC 1.1.1.23). Catalysed by histidinol dehydrogenase: hisD (E2E27_14650).
10) L-Histidinal <=> L-Histidine. L-Histidinal + H2O + NAD+ <=> L-Histidine + NADH + H+ (R01163, EC 1.1.1.23). Catalysed by histidinol dehydrogenase: hisD.

## Reaction sequence 7
1) L-Aspartate <=> 4-Phospho-L-aspartate. ATP + L-Aspartate <=> ADP + 4-Phospho-L-aspartate (R00480, EC 2.7.2.4). Catalysed by aspartate kinase: E2E27_01595.
2) 4-Phospho-L-aspartate <=> L-Aspartate 4-semialdehyde. L-Aspartate 4-semialdehyde + Orthophosphate + NADP+ <=> 4-Phospho-L-aspartate + NADPH + H+ (R02291, EC 1.2.1.11). Catalysed by aspartate-semialdehyde dehydrogenase: E2E27_10160.
3) L-Aspartate 4-semialdehyde <=> (2S,4S)-4-Hydroxy-2,3,4,5-tetrahydrodipicolinate. L-Aspartate 4-semialdehyde + Pyruvate <=> (2S,4S)-4-Hydroxy-2,3,4,5-tetrahydrodipicolinate + H2O (R10147, EC 4.3.3.7). Catalysed by 4-hydroxy-tetrahydrodipicolinate synthase: E2E27_09825.
4) (2S,4S)-4-Hydroxy-2,3,4,5-tetrahydrodipicolinate <=> 2,3,4,5-Tetrahydrodipicolinate. 2,3,4,5-Tetrahydrodipicolinate + NAD+ + H2O <=> (2S,4S)-4-Hydroxy-2,3,4,5-tetrahydrodipicolinate + NADH + H+ (R04198, EC 1.17.1.8). Catalysed by 4-hydroxy-tetrahydrodipicolinate reductase: E2E27_00025. Alternatively: 2,3,4,5-Tetrahydrodipicolinate + NADP+ + H2O <=> (2S,4S)-4-Hydroxy-2,3,4,5-tetrahydrodipicolinate + NADPH + H+ (R04199, EC 1.17.1.8). Catalysed by 4-hydroxy-tetrahydrodipicolinate reductase: E2E27_00025.
5) 2,3,4,5-Tetrahydrodipicolinate <=> N-Succinyl-2-L-amino-6-oxoheptanedioate. Succinyl-CoA + 2,3,4,5-Tetrahydrodipicolinate + H2O <=> CoA + N-Succinyl-2-L-amino-6-oxoheptanedioate (R04365, EC 2.3.1.117). Catalysed by 2,3,4,5-tetrahydropyridine-2,6-dicarboxylate N-succinyltransferase: dapD (E2E27_16665).
6) N-Succinyl-2-L-amino-6-oxoheptanedioate <=> N-Succinyl-LL-2,6-diaminoheptanedioate. N-Succinyl-LL-2,6-diaminoheptanedioate + 2-Oxoglutarate <=> N-Succinyl-2-L-amino-6-oxoheptanedioate + L-Glutamate (R04475, EC 2.6.1.17). Catalysed by acetylornithine/N-succinyldiaminopimelate aminotransferase: E2E27_02325, E2E27_04575.
7) N-Succinyl-LL-2,6-diaminoheptanedioate <=> LL-2,6-Diaminoheptanedioate. N-Succinyl-LL-2,6-diaminoheptanedioate + H2O <=> Succinate + LL-2,6-Diaminoheptanedioate (R02734, EC 3.5.1.18). Catalysed by succinyl-diaminopimelate desuccinylase: dapE (E2E27_00060).
8) LL-2,6-Diaminoheptanedioate <=> meso-2,6-Diaminoheptanedioate (R02735, EC 5.1.1.7). Catalysed by diaminopimelate epimerase: E2E27_13630.
9) meso-2,6-Diaminoheptanedioate <=> L-Lysine. meso-2,6-Diaminoheptanedioate <=> L-Lysine + CO2 (R00451, EC 4.1.1.20). Catalysed by diaminopimelate decarboxylase: E2E27_10725, lysA (E2E27_15155).

## Reaction sequence 8
1) ADP <=> dADP. dADP + Thioredoxin disulfide + H2O <=> Thioredoxin + ADP (R02017, EC 1.17.4.1). Catalysed by ribonucleoside-diphosphate reductase alpha chain: E2E27_05255; ribonucleoside-diphosphate reductase beta chain: E2E27_05265.
2) dADP <=> dATP. ATP + dADP <=> ADP + dATP (R01137, EC 2.7.4.6). Catalysed by nucleoside-diphosphate kinase: E2E27_08705.
3) New starting compound: GDP <=> dGDP. dGDP + Thioredoxin disulfide + H2O <=> GDP + Thioredoxin (R02019, EC 1.17.4.1). Catalysed by ribonucleoside-diphosphate reductase alpha chain: E2E27_05255; ribonucleoside-diphosphate reductase beta chain: E2E27_05265.
4) dGDP <=> dGTP. ATP + dGDP <=> ADP + dGTP (R01857, EC 2.7.4.6). Catalysed by nucleoside-diphosphate kinase: E2E27_08705.
5) New starting compound: CDP <=> dCDP. dCDP + Thioredoxin disulfide + H2O <=> Thioredoxin + CDP (R02024, EC 1.17.4.1). Catalysed by ribonucleoside-diphosphate reductase alpha chain: E2E27_05255; ribonucleoside-diphosphate reductase beta chain: E2E27_05265.
6) dCDP <=> dCTP. ATP + dCDP <=> ADP + dCTP (R02326, EC 2.7.4.6). Catalysed by nucleoside-diphosphate kinase: E2E27_08705.
7) New starting compound: UDP <=> dUDP. dUDP + Thioredoxin disulfide + H2O <=> Thioredoxin + UDP (R02018, EC 1.17.4.1). Catalysed by ribonucleoside-diphosphate reductase alpha chain: E2E27_05255; ribonucleoside-diphosphate reductase beta chain: E2E27_05265.
8) dUDP <=> dUTP. ATP + dUDP <=> ADP + dUTP (R02331, EC 2.7.4.6). Catalysed by nucleoside-diphosphate kinase: E2E27_08705.

## Reaction sequence 9
1) Oxaloacetate <=> Phosphoenolpyruvate. ATP + Oxaloacetate <=> ADP + Phosphoenolpyruvate + CO2 (R00341, EC 4.1.1.49). Catalysed by phosphoenolpyruvate carboxykinase (ATP): E2E27_15015.
2) Phosphoenolpyruvate <=> 2-Phospho-D-glycerate. 2-Phospho-D-glycerate <=> Phosphoenolpyruvate + H2O (R00658, EC 4.2.1.11). Catalysed by enolase 1/2/3: E2E27_12265.
3) 2-Phospho-D-glycerate <=> 3-Phospho-D-glycerate (R01518, EC 5.4.2.11). Catalysed by 2,3-bisphosphoglycerate-dependent phosphoglycerate mutase: gpmA (E2E27_03655).
4) 3-Phospho-D-glycerate <=> 3-Phospho-D-glyceroyl phosphate. ATP + 3-Phospho-D-glycerate <=> ADP + 3-Phospho-D-glyceroyl phosphate (R01512, EC 2.7.2.3). Catalysed by phosphoglycerate kinase: E2E27_12855.
5) 3-Phospho-D-glyceroyl phosphate <=> D-Glyceraldehyde 3-phosphate. D-Glyceraldehyde 3-phosphate + Orthophosphate + NAD+ <=> 3-Phospho-D-glyceroyl phosphate + NADH + H+ (R01061, EC 1.2.1.12). Catalysed by glyceraldehyde 3-phosphate dehydrogenase (phosphorylating): gap (E2E27_12860).
6) D-Glyceraldehyde 3-phosphate <=> Glycerone phosphate (R01015, EC 5.3.1.1). Catalysed by triosephosphate isomerase (TIM): E2E27_11070.
7) Glycerone phosphate + D-Glyceraldehyde 3-phosphate <=> D-Fructose 1,6-bisphosphate. D-Fructose 1,6-bisphosphate <=> Glycerone phosphate + D-Glyceraldehyde 3-phosphate (R01068, EC 4.1.2.13). Catalysed by fructose-bisphosphate aldolase, class I: E2E27_12840.
8) D-Fructose 1,6-bisphosphate <=> D-Fructose 6-phosphate. D-Fructose 1,6-bisphosphate + H2O <=> D-Fructose 6-phosphate + Orthophosphate (R00762, EC 3.1.3.11). Catalysed by fructose-1,6-bisphosphatase II / sedoheptulose-1,7-bisphosphatase: glpX (E2E27_04055).

## Reaction sequence 10
1) Phosphoenolpyruvate + D-Erythrose 4-phosphate <=> 2-Dehydro-3-deoxy-D-arabino-heptonate 7-phosphate. Phosphoenolpyruvate + D-Erythrose 4-phosphate + H2O <=> 2-Dehydro-3-deoxy-D-arabino-heptonate 7-phosphate + Orthophosphate (R01826, EC 2.5.1.54). Catalysed by 3-deoxy-7-phosphoheptulonate synthase: E2E27_09140.

This pathway is Metabolic pathways - Porphyrobacter sp. YT40.
KEGG pathway pot01100
Class: Pathway map
